Pantothenate and CoA biosynthesis in Aliivibrio salmonicida LFI1238
Subsystem of KBase model GCF_000196495.1, a genome-scale metabolic model of Aliivibrio salmonicida LFI1238. It holds 11 reactions and 9 genes.
The model file names no subsystems; reactions are grouped by the subsystem or pathway that their identifiers have in BiGG, VMH, KEGG or MetaCyc, so a group may be only a fragment of its pathway.

1. CoA:apo-[acyl-carrier-protein] pantetheinephosphotransferase, EC 2.7.8.-, 2.7.8.7
   CoA + apo-ACP <=> Adenosine 3-5-bisphosphate + ACP  (cytosol)
   Genes: VSAL_RS13175
   KEGG R01625

2. ATP:pantothenate 4'-phosphotransferase, EC 2.7.1.33
   ATP + PAN <=> ADP + H+ + 4-phosphopantothenate  (cytosol)
   Genes: VSAL_RS15105
   KEGG R03018

3. (R)-4'-Phosphopantothenate:L-cysteine ligase, EC 6.3.2.5
   CTP + L-Cysteine + 4-phosphopantothenate => PPi + CMP + 2 H+ + (R)-4'-Phosphopantothenoyl-L-cysteine  (cytosol)
   Genes: VSAL_RS01235
   KEGG R04231

4. N-[(R)-4'-Phosphopantothenoyl]-L-cysteine carboxy-lyase, EC 4.1.1.36
   H+ + (R)-4'-Phosphopantothenoyl-L-cysteine => CO2 + Phosphopantetheine  (cytosol)
   Genes: VSAL_RS01235
   KEGG R03269

5. ATP:pantetheine-4'-phosphate adenylyltransferase, EC 2.7.7.3
   ATP + Phosphopantetheine <=> PPi + Dephospho-CoA  (cytosol)
   Genes: VSAL_RS01200
   KEGG R03035

6. ATP:dephospho-CoA 3'-phosphotransferase, EC 2.7.1.24
   ATP + Dephospho-CoA => ADP + CoA + H+  (cytosol)
   Genes: VSAL_RS13805
   KEGG R00130

7. (R)-4'-Phosphopantothenate:L-cysteine ligase, EC 6.3.2.5, 6.3.2.51
   ATP + L-Cysteine + 4-phosphopantothenate => PPi + AMP + 2 H+ + (R)-4'-Phosphopantothenoyl-L-cysteine  (cytosol)
   Genes: VSAL_RS01235
   KEGG R04230

8. (R)-Pantoate:NADP+ 2-oxidoreductase, EC 1.1.1.169
   NADP + Pantoate <=> NADPH + H+ + 2-Dehydropantoate  (cytosol)
   Genes: VSAL_RS00680 or VSAL_RS05205
   KEGG R02472

9. 5,10-Methylenetetrahydrofolate:3-methyl-2-oxobutanoate hydroxymethyltransferase, EC 2.1.2.11
   H2O + 3-Methyl-2-oxobutanoate + 5-10-Methylenetetrahydrofolate <=> Tetrahydrofolate + 2-Dehydropantoate  (cytosol)
   Genes: VSAL_RS13685
   KEGG R01226

10. 2,3-Dihydroxy-3-methylbutanoate:NADP+ oxidoreductase (isomerizing), EC 1.1.1.86
   NADPH + H+ + ALCTT <=> NADP + 2,3-Dihydroxy-isovalerate  (cytosol)
   Genes: VSAL_RS00680
   KEGG R03051

11. 2,3-Dihydroxy-3-methylbutanoate hydro-lyase, EC 4.2.1.9
   2,3-Dihydroxy-isovalerate => H2O + 3-Methyl-2-oxobutanoate  (cytosol)
   Genes: VSAL_RS00375
   KEGG R01209

Genes: VSAL_RS01235, VSAL_RS00375, VSAL_RS13805, VSAL_RS01200, VSAL_RS13175, VSAL_RS15105, VSAL_RS00680, VSAL_RS05205, VSAL_RS13685